Vitamin E metabolism in Homo sapiens (part 3 of 3)
Subsystem of ecModel (SysBioChalmers/EnzymeConstrained_humanModels), a genome-scale metabolic model of Homo sapiens. It holds 341 reactions and 32 genes.

reaction | equation | compartment | EC | gene rule | PMID
HMR_6484No5: (No5) | 8.4175e-07 prot_O00154 [extracellular] + pmet_HMR_6484 [mitochondria] => 9-carboxy-alpha-chromanol [mitochondria] + acetyl-CoA [mitochondria] + AMP [mitochondria] + H2O2 [mitochondria] + NADH [mitochondria] + PPi [mitochondria] | several | - | ACOT7 | -
HMR_6484No6: (No6) | 1.5964e-07 prot_O14734 [extracellular] + pmet_HMR_6484 [mitochondria] => 9-carboxy-alpha-chromanol [mitochondria] + acetyl-CoA [mitochondria] + AMP [mitochondria] + H2O2 [mitochondria] + NADH [mitochondria] + PPi [mitochondria] | several | - | ACOT8 | -
HMR_6484No7: (No7) | 8.4175e-07 prot_P49753 [extracellular] + pmet_HMR_6484 [mitochondria] => 9-carboxy-alpha-chromanol [mitochondria] + acetyl-CoA [mitochondria] + AMP [mitochondria] + H2O2 [mitochondria] + NADH [mitochondria] + PPi [mitochondria] | several | - | ACOT2 | -
HMR_6484No8: (No8) | 4.9017e-08 prot_P30084 [extracellular] + pmet_HMR_6484 [mitochondria] => 9-carboxy-alpha-chromanol [mitochondria] + acetyl-CoA [mitochondria] + AMP [mitochondria] + H2O2 [mitochondria] + NADH [mitochondria] + PPi [mitochondria] | several | - | ECHS1 | -
HMR_6484No9: (No9) | 4.6296e-05 prot_Q6PCB7 [extracellular] + pmet_HMR_6484 [mitochondria] => 9-carboxy-alpha-chromanol [mitochondria] + acetyl-CoA [mitochondria] + AMP [mitochondria] + H2O2 [mitochondria] + NADH [mitochondria] + PPi [mitochondria] | several | - | SLC27A1 | -
HMR_6484No10: (No10) | 1.4172e-06 prot_P51659 [extracellular] + pmet_HMR_6484 [mitochondria] => 9-carboxy-alpha-chromanol [mitochondria] + acetyl-CoA [mitochondria] + AMP [mitochondria] + H2O2 [mitochondria] + NADH [mitochondria] + PPi [mitochondria] | several | - | HSD17B4 | -
HMR_6484No11: (No11) | 1.8769e-05 prot_P55084 [extracellular] + pmet_HMR_6484 [mitochondria] => 9-carboxy-alpha-chromanol [mitochondria] + acetyl-CoA [mitochondria] + AMP [mitochondria] + H2O2 [mitochondria] + NADH [mitochondria] + PPi [mitochondria] | several | - | HADHB | -
HMR_6484No12: (No12) | 1.5288e-07 prot_Q16836 [extracellular] + pmet_HMR_6484 [mitochondria] => 9-carboxy-alpha-chromanol [mitochondria] + acetyl-CoA [mitochondria] + AMP [mitochondria] + H2O2 [mitochondria] + NADH [mitochondria] + PPi [mitochondria] | several | - | HADH | -
HMR_6484No13: (No13) | 0.0095785 prot_O14975 [extracellular] + pmet_HMR_6484 [mitochondria] => 9-carboxy-alpha-chromanol [mitochondria] + acetyl-CoA [mitochondria] + AMP [mitochondria] + H2O2 [mitochondria] + NADH [mitochondria] + PPi [mitochondria] | several | - | SLC27A2 | -
HMR_6484No14: (No14) | 4.6296e-05 prot_Q5K4L6 [extracellular] + pmet_HMR_6484 [mitochondria] => 9-carboxy-alpha-chromanol [mitochondria] + acetyl-CoA [mitochondria] + AMP [mitochondria] + H2O2 [mitochondria] + NADH [mitochondria] + PPi [mitochondria] | several | - | SLC27A3 | -
HMR_6484No15: (No15) | 4.6296e-05 prot_Q4L235 [extracellular] + pmet_HMR_6484 [mitochondria] => 9-carboxy-alpha-chromanol [mitochondria] + acetyl-CoA [mitochondria] + AMP [mitochondria] + H2O2 [mitochondria] + NADH [mitochondria] + PPi [mitochondria] | several | - | AASDH | -
HMR_6484No16: (No16) | 12.8601 prot_Q15067 [extracellular] + pmet_HMR_6484 [mitochondria] => 9-carboxy-alpha-chromanol [mitochondria] + acetyl-CoA [mitochondria] + AMP [mitochondria] + H2O2 [mitochondria] + NADH [mitochondria] + PPi [mitochondria] | several | - | ACOX1 | -
HMR_6484No17: (No17) | 4.6296e-05 prot_Q96CM8 [extracellular] + pmet_HMR_6484 [mitochondria] => 9-carboxy-alpha-chromanol [mitochondria] + acetyl-CoA [mitochondria] + AMP [mitochondria] + H2O2 [mitochondria] + NADH [mitochondria] + PPi [mitochondria] | several | - | ACSF2 | -
HMR_6484No18: (No18) | 4.6296e-05 prot_Q6P1M0 [extracellular] + pmet_HMR_6484 [mitochondria] => 9-carboxy-alpha-chromanol [mitochondria] + acetyl-CoA [mitochondria] + AMP [mitochondria] + H2O2 [mitochondria] + NADH [mitochondria] + PPi [mitochondria] | several | - | SLC27A4 | -
HMR_6484No19: (No19) | 1.8769e-05 prot_P42765 [extracellular] + pmet_HMR_6484 [mitochondria] => 9-carboxy-alpha-chromanol [mitochondria] + acetyl-CoA [mitochondria] + AMP [mitochondria] + H2O2 [mitochondria] + NADH [mitochondria] + PPi [mitochondria] | several | - | ACAA2 | -
HMR_6484No20: (No20) | 4.6296e-05 prot_Q4G176 [extracellular] + pmet_HMR_6484 [mitochondria] => 9-carboxy-alpha-chromanol [mitochondria] + acetyl-CoA [mitochondria] + AMP [mitochondria] + H2O2 [mitochondria] + NADH [mitochondria] + PPi [mitochondria] | several | - | ACSF3 | -
HMR_6484No21: (No21) | 8.4175e-07 prot_Q86TX2 [extracellular] + pmet_HMR_6484 [mitochondria] => 9-carboxy-alpha-chromanol [mitochondria] + acetyl-CoA [mitochondria] + AMP [mitochondria] + H2O2 [mitochondria] + NADH [mitochondria] + PPi [mitochondria] | several | - | ACOT1 | -
HMR_6484No22: (No22) | 4.5612e-06 prot_Q9UHK6 [extracellular] + pmet_HMR_6484 [mitochondria] => 9-carboxy-alpha-chromanol [mitochondria] + acetyl-CoA [mitochondria] + AMP [mitochondria] + H2O2 [mitochondria] + NADH [mitochondria] + PPi [mitochondria] | several | - | AMACR | -
HMR_6426No1: (No1) | alpha-tocotrienol [cytosol] + H+ [cytosol] + NADPH [cytosol] + O2 [cytosol] + 0.0006065 prot_Q9HBI6 [extracellular] => 13-hydroxy-alpha-tocotrienol [cytosol] + H2O [cytosol] + NADP+ [cytosol] | several | - | CYP4F11 | -
HMR_6428No1: (No1) | 13-hydroxy-alpha-tocotrienol [cytosol] + NADPH [cytosol] + O2 [cytosol] + 0.0006065 prot_Q9HBI6 [extracellular] => 13-carboxy-alpha-tocotrienol [cytosol] + H+ [cytosol] + H2O [cytosol] + NADP+ [cytosol] | several | - | CYP4F11 | -
arm_HMR_6432: (arm) | 13-carboxy-alpha-tocotrienol + ATP + CoA + 3 H+ + H2O + NAD+ + O2 => pmet_HMR_6432 | mitochondria | - | ACAA1 or HSD17B10 or HADHA or ACOX3 or ACOT7 or ACOT8 or ACOT2 or ECHS1 or SLC27A1 or HSD17B4 or HADHB or HADH or SLC27A2 or SLC27A3 or AASDH or ACOX1 or ACSF2 or SLC27A4 or ACAA2 or ACSF3 or ACOT1 or AMACR | -
HMR_6432No1: (No1) | 1.8769e-05 prot_P09110 [extracellular] + pmet_HMR_6432 [mitochondria] => 11-carboxy-alpha-tocotrienol [mitochondria] + AMP [mitochondria] + H2O2 [mitochondria] + NADH [mitochondria] + PPi [mitochondria] + propanoyl-CoA [mitochondria] | several | - | ACAA1 | -
arm_HMR_6433: (arm) | 11-carboxy-alpha-tocotrienol + ATP + CoA + H+ + H2O + NAD+ + O2 => pmet_HMR_6433 | mitochondria | - | ACAA1 or HSD17B10 or HADHA or ACOX3 or ACOT7 or ACOT8 or DECR1 or ACOT2 or ECHS1 or SLC27A1 or HSD17B4 or HADHB or HADH or SLC27A2 or SLC27A3 or AASDH or ACOX1 or ACSF2 or SLC27A4 or ACAA2 or ECI1 or ACSF3 or ACOT1 or ECI2 or AMACR or DECR2 | -
HMR_6433No1: (No1) | 1.8769e-05 prot_P09110 [extracellular] + pmet_HMR_6433 [mitochondria] => 9-carboxy-alpha-tocotrienol [mitochondria] + acetyl-CoA [mitochondria] + AMP [mitochondria] + H2O2 [mitochondria] + NADH [mitochondria] + PPi [mitochondria] | several | - | ACAA1 | -
HMR_6434 | 9-carboxy-alpha-tocotrienol + ATP + CoA + 3 H+ + H2O + NAD+ + O2 => 7-carboxy-alpha-tocotrienol + AMP + H2O2 + NADH + PPi + propanoyl-CoA | mitochondria | - | - | -
arm_HMR_6435: (arm) | 7-carboxy-alpha-tocotrienol + ATP + CoA + 3 H+ + H2O + NAD+ + O2 => pmet_HMR_6435 | mitochondria | - | ACAA1 or HSD17B10 or HADHA or ACOX3 or ACOT7 or ACOT8 or DECR1 or ACOT2 or ECHS1 or SLC27A1 or HSD17B4 or HADHB or HADH or SLC27A2 or SLC27A3 or AASDH or ACOX1 or ACSF2 or SLC27A4 or ACAA2 or ECI1 or ACSF3 or ACOT1 or ECI2 or AMACR or DECR2 | -
HMR_6435No1: (No1) | 1.8769e-05 prot_P09110 [extracellular] + pmet_HMR_6435 [mitochondria] => 5-carboxy-alpha-chromanol [mitochondria] + acetyl-CoA [mitochondria] + AMP [mitochondria] + H2O2 [mitochondria] + NADH [mitochondria] + PPi [mitochondria] | several | - | ACAA1 | -
HMR_6435No2: (No2) | 1.5288e-07 prot_Q99714 [extracellular] + pmet_HMR_6435 [mitochondria] => 5-carboxy-alpha-chromanol [mitochondria] + acetyl-CoA [mitochondria] + AMP [mitochondria] + H2O2 [mitochondria] + NADH [mitochondria] + PPi [mitochondria] | several | - | HSD17B10 | -
HMR_6435No3: (No3) | 2.3837e-06 prot_P40939 [extracellular] + pmet_HMR_6435 [mitochondria] => 5-carboxy-alpha-chromanol [mitochondria] + acetyl-CoA [mitochondria] + AMP [mitochondria] + H2O2 [mitochondria] + NADH [mitochondria] + PPi [mitochondria] | several | - | HADHA | -
HMR_6435No4: (No4) | 12.8601 prot_O15254 [extracellular] + pmet_HMR_6435 [mitochondria] => 5-carboxy-alpha-chromanol [mitochondria] + acetyl-CoA [mitochondria] + AMP [mitochondria] + H2O2 [mitochondria] + NADH [mitochondria] + PPi [mitochondria] | several | - | ACOX3 | -
HMR_6435No5: (No5) | 8.4175e-07 prot_O00154 [extracellular] + pmet_HMR_6435 [mitochondria] => 5-carboxy-alpha-chromanol [mitochondria] + acetyl-CoA [mitochondria] + AMP [mitochondria] + H2O2 [mitochondria] + NADH [mitochondria] + PPi [mitochondria] | several | - | ACOT7 | -
HMR_6435No6: (No6) | 1.5964e-07 prot_O14734 [extracellular] + pmet_HMR_6435 [mitochondria] => 5-carboxy-alpha-chromanol [mitochondria] + acetyl-CoA [mitochondria] + AMP [mitochondria] + H2O2 [mitochondria] + NADH [mitochondria] + PPi [mitochondria] | several | - | ACOT8 | -
HMR_6435No7: (No7) | 6.4094e-05 prot_Q16698 [extracellular] + pmet_HMR_6435 [mitochondria] => 5-carboxy-alpha-chromanol [mitochondria] + acetyl-CoA [mitochondria] + AMP [mitochondria] + H2O2 [mitochondria] + NADH [mitochondria] + PPi [mitochondria] | several | - | DECR1 | -
HMR_6435No8: (No8) | 8.4175e-07 prot_P49753 [extracellular] + pmet_HMR_6435 [mitochondria] => 5-carboxy-alpha-chromanol [mitochondria] + acetyl-CoA [mitochondria] + AMP [mitochondria] + H2O2 [mitochondria] + NADH [mitochondria] + PPi [mitochondria] | several | - | ACOT2 | -
HMR_6435No9: (No9) | 4.9017e-08 prot_P30084 [extracellular] + pmet_HMR_6435 [mitochondria] => 5-carboxy-alpha-chromanol [mitochondria] + acetyl-CoA [mitochondria] + AMP [mitochondria] + H2O2 [mitochondria] + NADH [mitochondria] + PPi [mitochondria] | several | - | ECHS1 | -
HMR_6435No10: (No10) | 4.6296e-05 prot_Q6PCB7 [extracellular] + pmet_HMR_6435 [mitochondria] => 5-carboxy-alpha-chromanol [mitochondria] + acetyl-CoA [mitochondria] + AMP [mitochondria] + H2O2 [mitochondria] + NADH [mitochondria] + PPi [mitochondria] | several | - | SLC27A1 | -
HMR_6435No11: (No11) | 1.4172e-06 prot_P51659 [extracellular] + pmet_HMR_6435 [mitochondria] => 5-carboxy-alpha-chromanol [mitochondria] + acetyl-CoA [mitochondria] + AMP [mitochondria] + H2O2 [mitochondria] + NADH [mitochondria] + PPi [mitochondria] | several | - | HSD17B4 | -
HMR_6435No12: (No12) | 1.8769e-05 prot_P55084 [extracellular] + pmet_HMR_6435 [mitochondria] => 5-carboxy-alpha-chromanol [mitochondria] + acetyl-CoA [mitochondria] + AMP [mitochondria] + H2O2 [mitochondria] + NADH [mitochondria] + PPi [mitochondria] | several | - | HADHB | -
HMR_6435No13: (No13) | 1.5288e-07 prot_Q16836 [extracellular] + pmet_HMR_6435 [mitochondria] => 5-carboxy-alpha-chromanol [mitochondria] + acetyl-CoA [mitochondria] + AMP [mitochondria] + H2O2 [mitochondria] + NADH [mitochondria] + PPi [mitochondria] | several | - | HADH | -
HMR_6435No14: (No14) | 0.0095785 prot_O14975 [extracellular] + pmet_HMR_6435 [mitochondria] => 5-carboxy-alpha-chromanol [mitochondria] + acetyl-CoA [mitochondria] + AMP [mitochondria] + H2O2 [mitochondria] + NADH [mitochondria] + PPi [mitochondria] | several | - | SLC27A2 | -
HMR_6435No15: (No15) | 4.6296e-05 prot_Q5K4L6 [extracellular] + pmet_HMR_6435 [mitochondria] => 5-carboxy-alpha-chromanol [mitochondria] + acetyl-CoA [mitochondria] + AMP [mitochondria] + H2O2 [mitochondria] + NADH [mitochondria] + PPi [mitochondria] | several | - | SLC27A3 | -
HMR_6435No16: (No16) | 4.6296e-05 prot_Q4L235 [extracellular] + pmet_HMR_6435 [mitochondria] => 5-carboxy-alpha-chromanol [mitochondria] + acetyl-CoA [mitochondria] + AMP [mitochondria] + H2O2 [mitochondria] + NADH [mitochondria] + PPi [mitochondria] | several | - | AASDH | -
HMR_6435No17: (No17) | 12.8601 prot_Q15067 [extracellular] + pmet_HMR_6435 [mitochondria] => 5-carboxy-alpha-chromanol [mitochondria] + acetyl-CoA [mitochondria] + AMP [mitochondria] + H2O2 [mitochondria] + NADH [mitochondria] + PPi [mitochondria] | several | - | ACOX1 | -
HMR_6435No18: (No18) | 4.6296e-05 prot_Q96CM8 [extracellular] + pmet_HMR_6435 [mitochondria] => 5-carboxy-alpha-chromanol [mitochondria] + acetyl-CoA [mitochondria] + AMP [mitochondria] + H2O2 [mitochondria] + NADH [mitochondria] + PPi [mitochondria] | several | - | ACSF2 | -
HMR_6435No19: (No19) | 4.6296e-05 prot_Q6P1M0 [extracellular] + pmet_HMR_6435 [mitochondria] => 5-carboxy-alpha-chromanol [mitochondria] + acetyl-CoA [mitochondria] + AMP [mitochondria] + H2O2 [mitochondria] + NADH [mitochondria] + PPi [mitochondria] | several | - | SLC27A4 | -
HMR_6435No20: (No20) | 1.8769e-05 prot_P42765 [extracellular] + pmet_HMR_6435 [mitochondria] => 5-carboxy-alpha-chromanol [mitochondria] + acetyl-CoA [mitochondria] + AMP [mitochondria] + H2O2 [mitochondria] + NADH [mitochondria] + PPi [mitochondria] | several | - | ACAA2 | -
HMR_6435No21: (No21) | 1.0175e-05 prot_P42126 [extracellular] + pmet_HMR_6435 [mitochondria] => 5-carboxy-alpha-chromanol [mitochondria] + acetyl-CoA [mitochondria] + AMP [mitochondria] + H2O2 [mitochondria] + NADH [mitochondria] + PPi [mitochondria] | several | - | ECI1 | -
HMR_6435No22: (No22) | 4.6296e-05 prot_Q4G176 [extracellular] + pmet_HMR_6435 [mitochondria] => 5-carboxy-alpha-chromanol [mitochondria] + acetyl-CoA [mitochondria] + AMP [mitochondria] + H2O2 [mitochondria] + NADH [mitochondria] + PPi [mitochondria] | several | - | ACSF3 | -
HMR_6435No23: (No23) | 8.4175e-07 prot_Q86TX2 [extracellular] + pmet_HMR_6435 [mitochondria] => 5-carboxy-alpha-chromanol [mitochondria] + acetyl-CoA [mitochondria] + AMP [mitochondria] + H2O2 [mitochondria] + NADH [mitochondria] + PPi [mitochondria] | several | - | ACOT1 | -
HMR_6435No24: (No24) | 1.0175e-05 prot_O75521 [extracellular] + pmet_HMR_6435 [mitochondria] => 5-carboxy-alpha-chromanol [mitochondria] + acetyl-CoA [mitochondria] + AMP [mitochondria] + H2O2 [mitochondria] + NADH [mitochondria] + PPi [mitochondria] | several | - | ECI2 | -
HMR_6435No25: (No25) | 4.5612e-06 prot_Q9UHK6 [extracellular] + pmet_HMR_6435 [mitochondria] => 5-carboxy-alpha-chromanol [mitochondria] + acetyl-CoA [mitochondria] + AMP [mitochondria] + H2O2 [mitochondria] + NADH [mitochondria] + PPi [mitochondria] | several | - | AMACR | -
HMR_6435No26: (No26) | 6.4094e-05 prot_Q9NUI1 [extracellular] + pmet_HMR_6435 [mitochondria] => 5-carboxy-alpha-chromanol [mitochondria] + acetyl-CoA [mitochondria] + AMP [mitochondria] + H2O2 [mitochondria] + NADH [mitochondria] + PPi [mitochondria] | several | - | DECR2 | -
HMR_6433No2: (No2) | 1.5288e-07 prot_Q99714 [extracellular] + pmet_HMR_6433 [mitochondria] => 9-carboxy-alpha-tocotrienol [mitochondria] + acetyl-CoA [mitochondria] + AMP [mitochondria] + H2O2 [mitochondria] + NADH [mitochondria] + PPi [mitochondria] | several | - | HSD17B10 | -
HMR_6433No3: (No3) | 2.3837e-06 prot_P40939 [extracellular] + pmet_HMR_6433 [mitochondria] => 9-carboxy-alpha-tocotrienol [mitochondria] + acetyl-CoA [mitochondria] + AMP [mitochondria] + H2O2 [mitochondria] + NADH [mitochondria] + PPi [mitochondria] | several | - | HADHA | -
HMR_6433No4: (No4) | 12.8601 prot_O15254 [extracellular] + pmet_HMR_6433 [mitochondria] => 9-carboxy-alpha-tocotrienol [mitochondria] + acetyl-CoA [mitochondria] + AMP [mitochondria] + H2O2 [mitochondria] + NADH [mitochondria] + PPi [mitochondria] | several | - | ACOX3 | -
HMR_6433No5: (No5) | 8.4175e-07 prot_O00154 [extracellular] + pmet_HMR_6433 [mitochondria] => 9-carboxy-alpha-tocotrienol [mitochondria] + acetyl-CoA [mitochondria] + AMP [mitochondria] + H2O2 [mitochondria] + NADH [mitochondria] + PPi [mitochondria] | several | - | ACOT7 | -
HMR_6433No6: (No6) | 1.5964e-07 prot_O14734 [extracellular] + pmet_HMR_6433 [mitochondria] => 9-carboxy-alpha-tocotrienol [mitochondria] + acetyl-CoA [mitochondria] + AMP [mitochondria] + H2O2 [mitochondria] + NADH [mitochondria] + PPi [mitochondria] | several | - | ACOT8 | -
HMR_6433No7: (No7) | 6.4094e-05 prot_Q16698 [extracellular] + pmet_HMR_6433 [mitochondria] => 9-carboxy-alpha-tocotrienol [mitochondria] + acetyl-CoA [mitochondria] + AMP [mitochondria] + H2O2 [mitochondria] + NADH [mitochondria] + PPi [mitochondria] | several | - | DECR1 | -
HMR_6433No8: (No8) | 8.4175e-07 prot_P49753 [extracellular] + pmet_HMR_6433 [mitochondria] => 9-carboxy-alpha-tocotrienol [mitochondria] + acetyl-CoA [mitochondria] + AMP [mitochondria] + H2O2 [mitochondria] + NADH [mitochondria] + PPi [mitochondria] | several | - | ACOT2 | -
HMR_6433No9: (No9) | 4.9017e-08 prot_P30084 [extracellular] + pmet_HMR_6433 [mitochondria] => 9-carboxy-alpha-tocotrienol [mitochondria] + acetyl-CoA [mitochondria] + AMP [mitochondria] + H2O2 [mitochondria] + NADH [mitochondria] + PPi [mitochondria] | several | - | ECHS1 | -
HMR_6433No10: (No10) | 4.6296e-05 prot_Q6PCB7 [extracellular] + pmet_HMR_6433 [mitochondria] => 9-carboxy-alpha-tocotrienol [mitochondria] + acetyl-CoA [mitochondria] + AMP [mitochondria] + H2O2 [mitochondria] + NADH [mitochondria] + PPi [mitochondria] | several | - | SLC27A1 | -
HMR_6433No11: (No11) | 1.4172e-06 prot_P51659 [extracellular] + pmet_HMR_6433 [mitochondria] => 9-carboxy-alpha-tocotrienol [mitochondria] + acetyl-CoA [mitochondria] + AMP [mitochondria] + H2O2 [mitochondria] + NADH [mitochondria] + PPi [mitochondria] | several | - | HSD17B4 | -
HMR_6433No12: (No12) | 1.8769e-05 prot_P55084 [extracellular] + pmet_HMR_6433 [mitochondria] => 9-carboxy-alpha-tocotrienol [mitochondria] + acetyl-CoA [mitochondria] + AMP [mitochondria] + H2O2 [mitochondria] + NADH [mitochondria] + PPi [mitochondria] | several | - | HADHB | -
HMR_6433No13: (No13) | 1.5288e-07 prot_Q16836 [extracellular] + pmet_HMR_6433 [mitochondria] => 9-carboxy-alpha-tocotrienol [mitochondria] + acetyl-CoA [mitochondria] + AMP [mitochondria] + H2O2 [mitochondria] + NADH [mitochondria] + PPi [mitochondria] | several | - | HADH | -
HMR_6433No14: (No14) | 0.0095785 prot_O14975 [extracellular] + pmet_HMR_6433 [mitochondria] => 9-carboxy-alpha-tocotrienol [mitochondria] + acetyl-CoA [mitochondria] + AMP [mitochondria] + H2O2 [mitochondria] + NADH [mitochondria] + PPi [mitochondria] | several | - | SLC27A2 | -
HMR_6433No15: (No15) | 4.6296e-05 prot_Q5K4L6 [extracellular] + pmet_HMR_6433 [mitochondria] => 9-carboxy-alpha-tocotrienol [mitochondria] + acetyl-CoA [mitochondria] + AMP [mitochondria] + H2O2 [mitochondria] + NADH [mitochondria] + PPi [mitochondria] | several | - | SLC27A3 | -
HMR_6433No16: (No16) | 4.6296e-05 prot_Q4L235 [extracellular] + pmet_HMR_6433 [mitochondria] => 9-carboxy-alpha-tocotrienol [mitochondria] + acetyl-CoA [mitochondria] + AMP [mitochondria] + H2O2 [mitochondria] + NADH [mitochondria] + PPi [mitochondria] | several | - | AASDH | -
HMR_6433No17: (No17) | 12.8601 prot_Q15067 [extracellular] + pmet_HMR_6433 [mitochondria] => 9-carboxy-alpha-tocotrienol [mitochondria] + acetyl-CoA [mitochondria] + AMP [mitochondria] + H2O2 [mitochondria] + NADH [mitochondria] + PPi [mitochondria] | several | - | ACOX1 | -
HMR_6433No18: (No18) | 4.6296e-05 prot_Q96CM8 [extracellular] + pmet_HMR_6433 [mitochondria] => 9-carboxy-alpha-tocotrienol [mitochondria] + acetyl-CoA [mitochondria] + AMP [mitochondria] + H2O2 [mitochondria] + NADH [mitochondria] + PPi [mitochondria] | several | - | ACSF2 | -
HMR_6433No19: (No19) | 4.6296e-05 prot_Q6P1M0 [extracellular] + pmet_HMR_6433 [mitochondria] => 9-carboxy-alpha-tocotrienol [mitochondria] + acetyl-CoA [mitochondria] + AMP [mitochondria] + H2O2 [mitochondria] + NADH [mitochondria] + PPi [mitochondria] | several | - | SLC27A4 | -
HMR_6433No20: (No20) | 1.8769e-05 prot_P42765 [extracellular] + pmet_HMR_6433 [mitochondria] => 9-carboxy-alpha-tocotrienol [mitochondria] + acetyl-CoA [mitochondria] + AMP [mitochondria] + H2O2 [mitochondria] + NADH [mitochondria] + PPi [mitochondria] | several | - | ACAA2 | -
HMR_6433No21: (No21) | 1.0175e-05 prot_P42126 [extracellular] + pmet_HMR_6433 [mitochondria] => 9-carboxy-alpha-tocotrienol [mitochondria] + acetyl-CoA [mitochondria] + AMP [mitochondria] + H2O2 [mitochondria] + NADH [mitochondria] + PPi [mitochondria] | several | - | ECI1 | -
HMR_6433No22: (No22) | 4.6296e-05 prot_Q4G176 [extracellular] + pmet_HMR_6433 [mitochondria] => 9-carboxy-alpha-tocotrienol [mitochondria] + acetyl-CoA [mitochondria] + AMP [mitochondria] + H2O2 [mitochondria] + NADH [mitochondria] + PPi [mitochondria] | several | - | ACSF3 | -
HMR_6433No23: (No23) | 8.4175e-07 prot_Q86TX2 [extracellular] + pmet_HMR_6433 [mitochondria] => 9-carboxy-alpha-tocotrienol [mitochondria] + acetyl-CoA [mitochondria] + AMP [mitochondria] + H2O2 [mitochondria] + NADH [mitochondria] + PPi [mitochondria] | several | - | ACOT1 | -
HMR_6433No24: (No24) | 1.0175e-05 prot_O75521 [extracellular] + pmet_HMR_6433 [mitochondria] => 9-carboxy-alpha-tocotrienol [mitochondria] + acetyl-CoA [mitochondria] + AMP [mitochondria] + H2O2 [mitochondria] + NADH [mitochondria] + PPi [mitochondria] | several | - | ECI2 | -
HMR_6433No25: (No25) | 4.5612e-06 prot_Q9UHK6 [extracellular] + pmet_HMR_6433 [mitochondria] => 9-carboxy-alpha-tocotrienol [mitochondria] + acetyl-CoA [mitochondria] + AMP [mitochondria] + H2O2 [mitochondria] + NADH [mitochondria] + PPi [mitochondria] | several | - | AMACR | -
HMR_6433No26: (No26) | 6.4094e-05 prot_Q9NUI1 [extracellular] + pmet_HMR_6433 [mitochondria] => 9-carboxy-alpha-tocotrienol [mitochondria] + acetyl-CoA [mitochondria] + AMP [mitochondria] + H2O2 [mitochondria] + NADH [mitochondria] + PPi [mitochondria] | several | - | DECR2 | -
HMR_6432No2: (No2) | 1.5288e-07 prot_Q99714 [extracellular] + pmet_HMR_6432 [mitochondria] => 11-carboxy-alpha-tocotrienol [mitochondria] + AMP [mitochondria] + H2O2 [mitochondria] + NADH [mitochondria] + PPi [mitochondria] + propanoyl-CoA [mitochondria] | several | - | HSD17B10 | -
HMR_6432No3: (No3) | 2.3837e-06 prot_P40939 [extracellular] + pmet_HMR_6432 [mitochondria] => 11-carboxy-alpha-tocotrienol [mitochondria] + AMP [mitochondria] + H2O2 [mitochondria] + NADH [mitochondria] + PPi [mitochondria] + propanoyl-CoA [mitochondria] | several | - | HADHA | -
HMR_6432No4: (No4) | 12.8601 prot_O15254 [extracellular] + pmet_HMR_6432 [mitochondria] => 11-carboxy-alpha-tocotrienol [mitochondria] + AMP [mitochondria] + H2O2 [mitochondria] + NADH [mitochondria] + PPi [mitochondria] + propanoyl-CoA [mitochondria] | several | - | ACOX3 | -
HMR_6432No5: (No5) | 8.4175e-07 prot_O00154 [extracellular] + pmet_HMR_6432 [mitochondria] => 11-carboxy-alpha-tocotrienol [mitochondria] + AMP [mitochondria] + H2O2 [mitochondria] + NADH [mitochondria] + PPi [mitochondria] + propanoyl-CoA [mitochondria] | several | - | ACOT7 | -
HMR_6432No6: (No6) | 1.5964e-07 prot_O14734 [extracellular] + pmet_HMR_6432 [mitochondria] => 11-carboxy-alpha-tocotrienol [mitochondria] + AMP [mitochondria] + H2O2 [mitochondria] + NADH [mitochondria] + PPi [mitochondria] + propanoyl-CoA [mitochondria] | several | - | ACOT8 | -
HMR_6432No7: (No7) | 8.4175e-07 prot_P49753 [extracellular] + pmet_HMR_6432 [mitochondria] => 11-carboxy-alpha-tocotrienol [mitochondria] + AMP [mitochondria] + H2O2 [mitochondria] + NADH [mitochondria] + PPi [mitochondria] + propanoyl-CoA [mitochondria] | several | - | ACOT2 | -
HMR_6432No8: (No8) | 4.9017e-08 prot_P30084 [extracellular] + pmet_HMR_6432 [mitochondria] => 11-carboxy-alpha-tocotrienol [mitochondria] + AMP [mitochondria] + H2O2 [mitochondria] + NADH [mitochondria] + PPi [mitochondria] + propanoyl-CoA [mitochondria] | several | - | ECHS1 | -
HMR_6432No9: (No9) | 4.6296e-05 prot_Q6PCB7 [extracellular] + pmet_HMR_6432 [mitochondria] => 11-carboxy-alpha-tocotrienol [mitochondria] + AMP [mitochondria] + H2O2 [mitochondria] + NADH [mitochondria] + PPi [mitochondria] + propanoyl-CoA [mitochondria] | several | - | SLC27A1 | -
HMR_6432No10: (No10) | 1.4172e-06 prot_P51659 [extracellular] + pmet_HMR_6432 [mitochondria] => 11-carboxy-alpha-tocotrienol [mitochondria] + AMP [mitochondria] + H2O2 [mitochondria] + NADH [mitochondria] + PPi [mitochondria] + propanoyl-CoA [mitochondria] | several | - | HSD17B4 | -
HMR_6432No11: (No11) | 1.8769e-05 prot_P55084 [extracellular] + pmet_HMR_6432 [mitochondria] => 11-carboxy-alpha-tocotrienol [mitochondria] + AMP [mitochondria] + H2O2 [mitochondria] + NADH [mitochondria] + PPi [mitochondria] + propanoyl-CoA [mitochondria] | several | - | HADHB | -
HMR_6432No12: (No12) | 1.5288e-07 prot_Q16836 [extracellular] + pmet_HMR_6432 [mitochondria] => 11-carboxy-alpha-tocotrienol [mitochondria] + AMP [mitochondria] + H2O2 [mitochondria] + NADH [mitochondria] + PPi [mitochondria] + propanoyl-CoA [mitochondria] | several | - | HADH | -
HMR_6432No13: (No13) | 0.0095785 prot_O14975 [extracellular] + pmet_HMR_6432 [mitochondria] => 11-carboxy-alpha-tocotrienol [mitochondria] + AMP [mitochondria] + H2O2 [mitochondria] + NADH [mitochondria] + PPi [mitochondria] + propanoyl-CoA [mitochondria] | several | - | SLC27A2 | -
HMR_6432No14: (No14) | 4.6296e-05 prot_Q5K4L6 [extracellular] + pmet_HMR_6432 [mitochondria] => 11-carboxy-alpha-tocotrienol [mitochondria] + AMP [mitochondria] + H2O2 [mitochondria] + NADH [mitochondria] + PPi [mitochondria] + propanoyl-CoA [mitochondria] | several | - | SLC27A3 | -
HMR_6432No15: (No15) | 4.6296e-05 prot_Q4L235 [extracellular] + pmet_HMR_6432 [mitochondria] => 11-carboxy-alpha-tocotrienol [mitochondria] + AMP [mitochondria] + H2O2 [mitochondria] + NADH [mitochondria] + PPi [mitochondria] + propanoyl-CoA [mitochondria] | several | - | AASDH | -
HMR_6432No16: (No16) | 12.8601 prot_Q15067 [extracellular] + pmet_HMR_6432 [mitochondria] => 11-carboxy-alpha-tocotrienol [mitochondria] + AMP [mitochondria] + H2O2 [mitochondria] + NADH [mitochondria] + PPi [mitochondria] + propanoyl-CoA [mitochondria] | several | - | ACOX1 | -
HMR_6432No17: (No17) | 4.6296e-05 prot_Q96CM8 [extracellular] + pmet_HMR_6432 [mitochondria] => 11-carboxy-alpha-tocotrienol [mitochondria] + AMP [mitochondria] + H2O2 [mitochondria] + NADH [mitochondria] + PPi [mitochondria] + propanoyl-CoA [mitochondria] | several | - | ACSF2 | -
HMR_6432No18: (No18) | 4.6296e-05 prot_Q6P1M0 [extracellular] + pmet_HMR_6432 [mitochondria] => 11-carboxy-alpha-tocotrienol [mitochondria] + AMP [mitochondria] + H2O2 [mitochondria] + NADH [mitochondria] + PPi [mitochondria] + propanoyl-CoA [mitochondria] | several | - | SLC27A4 | -
HMR_6432No19: (No19) | 1.8769e-05 prot_P42765 [extracellular] + pmet_HMR_6432 [mitochondria] => 11-carboxy-alpha-tocotrienol [mitochondria] + AMP [mitochondria] + H2O2 [mitochondria] + NADH [mitochondria] + PPi [mitochondria] + propanoyl-CoA [mitochondria] | several | - | ACAA2 | -
HMR_6432No20: (No20) | 4.6296e-05 prot_Q4G176 [extracellular] + pmet_HMR_6432 [mitochondria] => 11-carboxy-alpha-tocotrienol [mitochondria] + AMP [mitochondria] + H2O2 [mitochondria] + NADH [mitochondria] + PPi [mitochondria] + propanoyl-CoA [mitochondria] | several | - | ACSF3 | -
HMR_6432No21: (No21) | 8.4175e-07 prot_Q86TX2 [extracellular] + pmet_HMR_6432 [mitochondria] => 11-carboxy-alpha-tocotrienol [mitochondria] + AMP [mitochondria] + H2O2 [mitochondria] + NADH [mitochondria] + PPi [mitochondria] + propanoyl-CoA [mitochondria] | several | - | ACOT1 | -
HMR_6432No22: (No22) | 4.5612e-06 prot_Q9UHK6 [extracellular] + pmet_HMR_6432 [mitochondria] => 11-carboxy-alpha-tocotrienol [mitochondria] + AMP [mitochondria] + H2O2 [mitochondria] + NADH [mitochondria] + PPi [mitochondria] + propanoyl-CoA [mitochondria] | several | - | AMACR | -
HMR_6441No1: (No1) | gamma-tocotrienol [cytosol] + H+ [cytosol] + NADPH [cytosol] + O2 [cytosol] + 0.0006065 prot_Q9HBI6 [extracellular] => 13-hydroxy-gamma-tocotrienol [cytosol] + H2O [cytosol] + NADP+ [cytosol] | several | - | CYP4F11 | -
HMR_6443No1: (No1) | 13-hydroxy-gamma-tocotrienol [cytosol] + NADPH [cytosol] + O2 [cytosol] + 0.0006065 prot_Q9HBI6 [extracellular] => 13-carboxy-gamma-tocotrienol [cytosol] + H+ [cytosol] + H2O [cytosol] + NADP+ [cytosol] | several | - | CYP4F11 | -
HMR_6464No1: (No1) | gamma-tocopherol [cytosol] + H+ [cytosol] + NADPH [cytosol] + O2 [cytosol] + 0.0006065 prot_Q9HBI6 [extracellular] => 13-hydroxy-gamma-tocopherol [cytosol] + H2O [cytosol] + NADP+ [cytosol] | several | - | CYP4F11 | -
HMR_6466No1: (No1) | 13-hydroxy-gamma-tocopherol [cytosol] + NADPH [cytosol] + O2 [cytosol] + 0.0006065 prot_Q9HBI6 [extracellular] => 13-carboxy-gamma-tocopherol [cytosol] + H+ [cytosol] + H2O [cytosol] + NADP+ [cytosol] | several | - | CYP4F11 | -
HMR_6476No1: (No1) | alpha-tocopherol [cytosol] + H+ [cytosol] + NADPH [cytosol] + O2 [cytosol] + 0.0006065 prot_Q9HBI6 [extracellular] => 13-hydroxy-alpha-tocopherol [cytosol] + H2O [cytosol] + NADP+ [cytosol] | several | - | CYP4F11 | -
HMR_6478No1: (No1) | 13-hydroxy-alpha-tocopherol [cytosol] + NADPH [cytosol] + O2 [cytosol] + 0.0006065 prot_Q9HBI6 [extracellular] => 13-carboxy-alpha-tocopherol [cytosol] + H+ [cytosol] + H2O [cytosol] + NADP+ [cytosol] | several | - | CYP4F11 | -
arm_HMR_6490: (arm) | gamma-carboxyethyl-hydroxychroman + UDP-glucuronate => pmet_HMR_6490 | cytosol | - | UGT1A6 or UGT1A1 or UGT1A10 or UGT1A4 | -
HMR_6490No1: (No1) | 1.9399e-07 prot_P19224 [extracellular] + pmet_HMR_6490 [cytosol] => gamma-CEHC-glucuronide [cytosol] + UDP [cytosol] | several | - | UGT1A6 | -
HMR_6492No1: (No1) | gamma-CEHC-glucuronide [cytosol] + H2O [cytosol] + 1.0064e-06 prot_P08236 [extracellular] => gamma-carboxyethyl-hydroxychroman [cytosol] + glucuronate [cytosol] + H+ [cytosol] | several | - | GUSB | -
HMR_6492_REVNo1: (reversible) (No1) | gamma-carboxyethyl-hydroxychroman [cytosol] + glucuronate [cytosol] + H+ [cytosol] + 1.0064e-06 prot_P08236 [extracellular] => gamma-CEHC-glucuronide [cytosol] + H2O [cytosol] | several | - | GUSB | -
HMR_6490No2: (No2) | 1.9399e-07 prot_P22309 [extracellular] + pmet_HMR_6490 [cytosol] => gamma-CEHC-glucuronide [cytosol] + UDP [cytosol] | several | - | UGT1A1 | -
HMR_6490No3: (No3) | 1.9399e-07 prot_Q9HAW8 [extracellular] + pmet_HMR_6490 [cytosol] => gamma-CEHC-glucuronide [cytosol] + UDP [cytosol] | several | - | UGT1A10 | -
HMR_6490No4: (No4) | 1.9399e-07 prot_P22310 [extracellular] + pmet_HMR_6490 [cytosol] => gamma-CEHC-glucuronide [cytosol] + UDP [cytosol] | several | - | UGT1A4 | -
arm_HMR_6495: (arm) | 3-carboxy-alpha-chromanol + UDP-glucuronate => pmet_HMR_6495 | cytosol | - | UGT1A6 or UGT1A1 or UGT1A10 or UGT1A4 | -
HMR_6495No1: (No1) | 1.9399e-07 prot_P19224 [extracellular] + pmet_HMR_6495 [cytosol] => alpha-CEHC-glucuronide [cytosol] + UDP [cytosol] | several | - | UGT1A6 | -
HMR_6496No1: (No1) | alpha-CEHC-glucuronide [cytosol] + H2O [cytosol] + 1.0064e-06 prot_P08236 [extracellular] => 3-carboxy-alpha-chromanol [cytosol] + glucuronate [cytosol] + H+ [cytosol] | several | - | GUSB | -
HMR_6495No2: (No2) | 1.9399e-07 prot_P22309 [extracellular] + pmet_HMR_6495 [cytosol] => alpha-CEHC-glucuronide [cytosol] + UDP [cytosol] | several | - | UGT1A1 | -
HMR_6495No3: (No3) | 1.9399e-07 prot_Q9HAW8 [extracellular] + pmet_HMR_6495 [cytosol] => alpha-CEHC-glucuronide [cytosol] + UDP [cytosol] | several | - | UGT1A10 | -
HMR_6495No4: (No4) | 1.9399e-07 prot_P22310 [extracellular] + pmet_HMR_6495 [cytosol] => alpha-CEHC-glucuronide [cytosol] + UDP [cytosol] | several | - | UGT1A4 | -